Pathway: Citrate cycle (TCA cycle) - Staphylococcus aureus M1 (MRSA)
KEGG pathway saum00020
Organism: Staphylococcus aureus M1 (MRSA) (Prokaryotes > Bacteria > Bacilli > Staphylococcus)
Genes are placed on KEGG's reference pathway by orthology. The organism may not use every step.
Class: Metabolism > Carbohydrate metabolism

## Citrate cycle (TCA cycle, Krebs cycle) (module M00009, complete in this genome)
1) Acetyl-CoA + Oxaloacetate <=> Citrate. Citrate + CoA <=> Acetyl-CoA + H2O + Oxaloacetate (R00351, EC 2.3.3.5). Catalysed by 2-methylcitrate synthase: BN843_16950.
2) Citrate <=> Isocitrate. Citrate <=> cis-Aconitate + H2O (R01325, EC 4.2.1.3). Catalysed by aconitate hydratase A / 2-methylisocitrate dehydratase: BN843_12650. Then: Isocitrate <=> cis-Aconitate + H2O (R01900, EC 4.2.1.3). Catalysed by aconitate hydratase A / 2-methylisocitrate dehydratase: BN843_12650. Alternatively: Citrate <=> Isocitrate (R01324, EC 4.2.1.3). Catalysed by aconitate hydratase A / 2-methylisocitrate dehydratase: BN843_12650.
3) Isocitrate => 2-Oxoglutarate. Isocitrate + NADP+ <=> Oxalosuccinate + NADPH + H+ (R01899, EC 1.1.1.42). Catalysed by isocitrate dehydrogenase: BN843_16940. Then: Oxalosuccinate <=> 2-Oxoglutarate + CO2 (R00268, EC 1.1.1.42). Catalysed by isocitrate dehydrogenase: BN843_16940. Alternatively: Isocitrate + NADP+ <=> 2-Oxoglutarate + CO2 + NADPH + H+ (R00267, EC 1.1.1.42). Catalysed by isocitrate dehydrogenase: BN843_16940.
4) 2-Oxoglutarate + Enzyme N6-(lipoyl)lysine => [Dihydrolipoyllysine-residue succinyltransferase] S-succinyldihydrolipoyllysine. 2-Oxoglutarate + Thiamin diphosphate <=> 3-Carboxy-1-hydroxypropyl-ThPP + CO2 (R00621, EC 1.2.4.2). Catalysed by 2-oxoglutarate dehydrogenase E1 component: BN843_13290. Then: 3-Carboxy-1-hydroxypropyl-ThPP + Enzyme N6-(lipoyl)lysine <=> [Dihydrolipoyllysine-residue succinyltransferase] S-succinyldihydrolipoyllysine + Thiamin diphosphate (R03316, EC 1.2.4.2). Catalysed by 2-oxoglutarate dehydrogenase E1 component: BN843_13290. Alternatively: 2-Oxoglutarate + Enzyme N6-(lipoyl)lysine <=> [Dihydrolipoyllysine-residue succinyltransferase] S-succinyldihydrolipoyllysine + CO2 (R01700, EC 1.2.4.2). Catalysed by 2-oxoglutarate dehydrogenase E1 component: BN843_13290.
5) [Dihydrolipoyllysine-residue succinyltransferase] S-succinyldihydrolipoyllysine <=> Succinyl-CoA + Enzyme N6-(dihydrolipoyl)lysine. Succinyl-CoA + Enzyme N6-(dihydrolipoyl)lysine <=> CoA + [Dihydrolipoyllysine-residue succinyltransferase] S-succinyldihydrolipoyllysine (R02570, EC 2.3.1.61). Catalysed by 2-oxoglutarate dehydrogenase E2 component (dihydrolipoamide succinyltransferase): BN843_13280.
6) Enzyme N6-(dihydrolipoyl)lysine <=> Enzyme N6-(lipoyl)lysine. Enzyme N6-(dihydrolipoyl)lysine + NAD+ <=> Enzyme N6-(lipoyl)lysine + NADH + H+ (R07618, EC 1.8.1.4). Catalysed by dihydrolipoyl dehydrogenase: BN843_10010, BN843_15240.
Alternative to steps 4-5: 2-Oxoglutarate <=> Succinyl-CoA. 2 Reduced ferredoxin + Succinyl-CoA + CO2 + 2 H+ <=> 2 Oxidized ferredoxin + 2-Oxoglutarate + CoA (R01197, EC 1.2.7.11, 1.2.7.3). Catalysed by 2-oxoglutarate/2-oxoacid ferredoxin oxidoreductase subunit alpha: BN843_11970; 2-oxoglutarate/2-oxoacid ferredoxin oxidoreductase subunit beta: BN843_11980.
7) Succinyl-CoA <=> Succinate. ATP + Succinate + CoA <=> ADP + Orthophosphate + Succinyl-CoA (R00405, EC 6.2.1.5). Catalysed by succinyl-CoA synthetase alpha subunit: BN843_11540; succinyl-CoA synthetase beta subunit: BN843_11530.
8) Succinate <=> Fumarate. Quinone + Succinate <=> Hydroquinone + Fumarate (R02164, EC 1.3.5.1). Catalysed by succinate dehydrogenase flavoprotein subunit: BN843_10520; succinate dehydrogenase iron-sulfur subunit: BN843_10530; succinate dehydrogenase cytochrome b subunit: BN843_10510.
9) Fumarate <=> (S)-Malate. (S)-Malate <=> Fumarate + H2O (R01082, EC 4.2.1.2). Catalysed by fumarate hydratase, class II: BN843_18620.
10) (S)-Malate => Oxaloacetate. (S)-Malate + Quinone <=> Oxaloacetate + Hydroquinone (R00361, EC 1.1.5.4). Catalysed by malate dehydrogenase (quinone): BN843_24060, BN843_26430.

## Pyruvate oxidation, pyruvate => acetyl-CoA (module M00307, complete in this genome)
1) Pyruvate + Thiamin diphosphate => 2-(alpha-Hydroxyethyl)thiamine diphosphate. Pyruvate + Thiamin diphosphate <=> 2-(alpha-Hydroxyethyl)thiamine diphosphate + CO2 (R00014, EC 1.2.4.1). Catalysed by pyruvate dehydrogenase E1 component subunit alpha: BN843_9980; pyruvate dehydrogenase E1 component subunit beta: BN843_9990.
2) 2-(alpha-Hydroxyethyl)thiamine diphosphate + Enzyme N6-(lipoyl)lysine <=> [Dihydrolipoyllysine-residue acetyltransferase] S-acetyldihydrolipoyllysine + Thiamin diphosphate (R03270, EC 1.2.4.1). Catalysed by pyruvate dehydrogenase E1 component subunit alpha: BN843_9980; pyruvate dehydrogenase E1 component subunit beta: BN843_9990.
3) [Dihydrolipoyllysine-residue acetyltransferase] S-acetyldihydrolipoyllysine <=> Acetyl-CoA + Enzyme N6-(dihydrolipoyl)lysine. Acetyl-CoA + Enzyme N6-(dihydrolipoyl)lysine <=> CoA + [Dihydrolipoyllysine-residue acetyltransferase] S-acetyldihydrolipoyllysine (R02569, EC 2.3.1.12). Catalysed by pyruvate dehydrogenase E2 component (dihydrolipoyllysine-residue acetyltransferase): BN843_10000.
Alternative to steps 1-3: Pyruvate => Acetyl-CoA. Pyruvate + CoA + NAD+ <=> Acetyl-CoA + CO2 + NADH + H+ (R00209, EC 1.2.1.104). Catalysed by pyruvate dehydrogenase E1 component subunit alpha: BN843_9980; pyruvate dehydrogenase E1 component subunit beta: BN843_9990; dihydrolipoyl dehydrogenase: BN843_10010, BN843_15240; pyruvate dehydrogenase E2 component (dihydrolipoyllysine-residue acetyltransferase): BN843_10000. Alternatively: 2 Reduced ferredoxin + Acetyl-CoA + CO2 + 2 H+ <=> 2 Oxidized ferredoxin + Pyruvate + CoA (R01196, EC 1.2.7.11). Catalysed by 2-oxoglutarate/2-oxoacid ferredoxin oxidoreductase subunit alpha: BN843_11970; 2-oxoglutarate/2-oxoacid ferredoxin oxidoreductase subunit beta: BN843_11980.
4) Enzyme N6-(dihydrolipoyl)lysine <=> Enzyme N6-(lipoyl)lysine. Reaction R07618 (BN843_10010, BN843_15240), as in step 6 of module M00009.

## Further reactions
Oxaloacetate => Phosphoenolpyruvate. ATP + Oxaloacetate <=> ADP + Phosphoenolpyruvate + CO2 (R00341, EC 4.1.1.49). Catalysed by phosphoenolpyruvate carboxykinase (ATP): BN843_17930.
Pyruvate => Oxaloacetate. ATP + Pyruvate + HCO3- <=> ADP + Orthophosphate + Oxaloacetate (R00344, EC 6.4.1.1). Catalysed by pyruvate carboxylase: BN843_10190.

## Modules complete in this genome
Citrate cycle, first carbon oxidation, oxaloacetate => 2-oxoglutarate (M00010)
Citrate cycle, second carbon oxidation, 2-oxoglutarate => oxaloacetate (M00011)
Gluconeogenesis, oxaloacetate => fructose-6P (M00003)
Citrate cycle (TCA cycle, Krebs cycle) (M00009)
Pyruvate oxidation, pyruvate => acetyl-CoA (M00307)
